One subsystem of AGORA2 Lactobacillus iners LactinV 03V1 b, a genome-scale metabolic model of Lactobacillus iners LactinV 03V1 b, version 2.01: 3 reactions and 4 genes.
Reactions are grouped by the subsystem they have in other AGORA2 strains.

reaction | equation | compartment | EC | gene rule | PMID
3, 4-Dihydroxyphenylethyleneglycol:NAD+ Oxidoreductase | 3,4-Dihydroxymandelaldehyde + H+ + NADH <-> 3,4-Dihydroxyphenylethyleneglycol + NAD+ | cytoplasm | 1.1.1.1 | HMPREF9212_RS04845 | -
3-Maleylpyruvate cis-trans-isomerase | Maleylpyruvate <-> 3-Fumarylpyruvate | cytoplasm | - | G6Z82_RS01225 [WP_006732517.1] | -
Tyrosine Transaminase | 2-Oxoglutarate + L-tyrosine <-> 3-(4-hydroxyphenyl)pyruvate + L-glutamate | cytoplasm | 2.6.1.1, 2.6.1.5, 2.6.1.57, 2.6.1.9 | WP_006732732.1 or HMPREF9212_RS05075 | -

Subsystem: Tyrosine metabolism